Path2Models BMID000000140770: Fatty acid degradation
Organism: Bartonella grahamii (strain as4aup)
2 reactions and 4 genes.
The model assigns no subsystems; reactions are grouped by the KEGG pathway of their KEGG reaction, so a group may be only a fragment of its pathway. Arrows are two-way because the pipeline did not curate directions.

1. primary_alcohol:NAD+ oxidoreductase (MNXR5765_i), EC 1.1.1.1, 1.1.1.71
   H(+) + NADH(2-) + aldehyde <=> NAD(+) + a primary alcohol  (intracellular)
   Genes: Bgr_11600 or MetaCyc_GJI6_1159_MONOMER

2. Aldehyde:NAD+ oxidoreductase (MNXR5569_i), EC 1.2.1.3, 1.2.1.5
   H2O + aldehyde + NAD(+) <=> 2 H(+) + NADH(2-) + fatty acid anion  (intracellular)
   Genes: Bgr_03900 or MetaCyc_GJI6_390_MONOMER

Genes: Bgr_11600, MetaCyc_GJI6_1159_MONOMER, Bgr_03900, MetaCyc_GJI6_390_MONOMER